A KEGG organism pathway
Organism: Chlamydia psittaci VS225 (Prokaryotes > Bacteria > Chlamydiota > Chlamydia)
Genes are placed on KEGG's reference pathway by orthology. The organism may not use every step.

[Reactions]
- 4-Hydroxybenzoate + all-trans-Polyprenyl diphosphate => 4-Hydroxy-3-polyprenylbenzoate. all-trans-Polyprenyl diphosphate + 4-Hydroxybenzoate <=> 4-Hydroxy-3-polyprenylbenzoate + Diphosphate (R05000, EC 2.5.1.39). Catalysed by 4-hydroxybenzoate polyprenyltransferase: B600_0599.
- 2-Methoxy-6-all-trans-polyprenyl-1,4-benzoquinol => 5-Methoxy-2-methyl-3-(all-trans-polyprenyl)benzene-1,4-diol. S-Adenosyl-L-methionine + 2-Methoxy-6-all-trans-polyprenyl-1,4-benzoquinol <=> S-Adenosyl-L-homocysteine + 5-Methoxy-2-methyl-3-(all-trans-polyprenyl)benzene-1,4-diol (R09737, EC 2.1.1.201). Catalysed by demethylmenaquinone methyltransferase / 2-methoxy-6-polyprenyl-1,4-benzoquinol methylase: B600_0269.
- Demethylmenaquinol => Menaquinol. Demethylmenaquinol + S-Adenosyl-L-methionine <=> Menaquinol + S-Adenosyl-L-homocysteine (R09736, EC 2.1.1.163). Catalysed by demethylmenaquinone methyltransferase / 2-methoxy-6-polyprenyl-1,4-benzoquinol methylase: B600_0269.
- 4-Hydroxy-3-polyprenylbenzoate => 2-Polyprenylphenol. 2-Polyprenylphenol + CO2 <=> 4-Hydroxy-3-polyprenylbenzoate (R04985, EC 4.1.1.98). Catalysed by flavin prenyltransferase: B600_0600.
- 3-[(1-Carboxyvinyl)oxy]benzoate => 6-Amino-6-deoxyfutalosine. S-Adenosyl-L-methionine + 3-[(1-Carboxyvinyl)oxy]benzoate + H2O <=> 6-Amino-6-deoxyfutalosine + L-Methionine + HCO3- (R10667, EC 2.5.1.120). Catalysed by aminodeoxyfutalosine synthase: B600_0271.
- Dehypoxanthine futalosine => Cyclic dehypoxanthine futalosine. Dehypoxanthine futalosine + S-Adenosyl-L-methionine <=> Cyclic dehypoxanthine futalosine + 5'-Deoxyadenosine + L-Methionine (R08588, EC 1.21.98.1). Catalysed by cyclic dehypoxanthinyl futalosine synthase: B600_0969.
- 2-Polyprenyl-6-methoxy-1,4-benzoquinone + S-Adenosyl-L-methionine <=> 2-Polyprenyl-3-methyl-6-methoxy-1,4-benzoquinone + S-Adenosyl-L-homocysteine (R08774). Catalysed by demethylmenaquinone methyltransferase / 2-methoxy-6-polyprenyl-1,4-benzoquinol methylase: B600_0269.

The pathway described above: Ubiquinone and other terpenoid-quinone biosynthesis - Chlamydia psittaci VS225
KEGG pathway cpsv00130
Class: Metabolism > Metabolism of cofactors and vitamins
